One subsystem of allComparisonData (diCenzo-GC/Tn-Core), a genome-scale metabolic model of an organism or community that the file does not name: 11 reactions and 11 genes.
The model file names no subsystems; reactions are grouped by the subsystem or pathway that their identifiers have in BiGG, VMH, KEGG or MetaCyc, so a group may be only a fragment of its pathway.

- NH3 + Chorismate <-> ADC in the cytosol. 4-amino-4-deoxychorismate synthase (EC 2.6.1.85), encoded by smc04013 or UnknownC. PROTEIN_ASSOCIATION:(PabB or UnknownC);KEGG_RID:;PROTEIN_CLASS:;SUPPORT_LEVEL:Predicted;REFERENCES:;pabB did not appear essential inthis TnSeq study, suggesting that if PabB catalyzes this reaction, there must be a bypass or another ezyme capable of complementing for its loss.  One possibility would be TrpE.  Additionally, generally this reaction would involve L-glutamate and have two subunits, PabB and PabA.  However, no pabA gene was found in the genome.  As PabA is not essential when there is exogenous ammonia, this reaction was prepared without PabA and with ammonia instead of glutamate.
- ADC -> Pyruvate + H+ + ABEE in the cytosol. 4-amino-4-deoxychorismate lyase (EC 4.1.3.38), encoded by smc04014 or UnknownC. PROTEIN_ASSOCIATION:(PabC or UnknownC);KEGG_RID:R05553;PROTEIN_CLASS:4.1.3.38;SUPPORT_LEVEL:Predicted;REFERENCES:;The gene smc04014 was annotated as a hypothetical protein in the genome.  However, given it is adjacent to pabB and its product has (weak) similarity to PabC enzymes, we predict this gene encodes a PabC enzyme and have annotated it as such.  However, smc04014 did not appear essential in this TnSeq data, suggesting that if if PabC catalyzes this reaction, there must be a bypass or another ezyme capable of complementing for its loss.  One possibility would be TrpG.
- ABEE + 2-Amino-4-hydroxy-6-hydroxymethyl-7-8-dihydropteridinediphosphate -> PPi + Dihydropteroate in the cytosol. Dihydropteroate synthase (EC 2.5.1.15), encoded by smc00462. PROTEIN_ASSOCIATION:FolP;KEGG_RID:R03067;PROTEIN_CLASS:2.5.1.15;SUPPORT_LEVEL:Experimental;REFERENCES:This study
- ATP + L-Glutamate + Dihydropteroate -> ADP + Phosphate + H+ + Dihydrofolate in the cytosol. Dihydrofolate synthase (EC 6.3.2.12, 6.3.2.17), encoded by smc02763. PROTEIN_ASSOCIATION:FolC;KEGG_RID:R02237;PROTEIN_CLASS:6.3.2.17;SUPPORT_LEVEL:Experimental;REFERENCES:This study
- H2O + GTP -> Formamidopyrimidine nucleoside triphosphate in the cytosol. GTP cyclohydrolase - 1 (EC 3.5.4.16), encoded by smc01005. PROTEIN_ASSOCIATION:FolE;KEGG_RID:R00428;PROTEIN_CLASS:3.5.4.16;SUPPORT_LEVEL:Experimental;REFERENCES:This study
- H2O + Formamidopyrimidine nucleoside triphosphate <-> Formate + H+ + 2,5-Diaminopyrimidine nucleoside triphosphate in the cytosol. GTP cyclohydrolase - 2 (EC 3.5.4.16), encoded by smc01005. PROTEIN_ASSOCIATION:FolE;KEGG_RID:R05046;PROTEIN_CLASS:3.5.4.16;SUPPORT_LEVEL:Experimental;REFERENCES:This study
- 2,5-Diaminopyrimidine nucleoside triphosphate <-> 2,5-Diamino-6-(5'-triphosphoryl-3',4'-trihydroxy-2'-oxopentyl)- amino-4-oxopyrimidine in the cytosol. GTP cyclohydrolase - 3 (EC 3.5.4.16), encoded by smc01005. PROTEIN_ASSOCIATION:FolE;KEGG_RID:R05048;PROTEIN_CLASS:3.5.4.16;SUPPORT_LEVEL:Experimental;REFERENCES:This study
- 2,5-Diamino-6-(5'-triphosphoryl-3',4'-trihydroxy-2'-oxopentyl)- amino-4-oxopyrimidine -> H2O + 7,8-Dihydroneopterin 3'-triphosphate in the cytosol. GTP cyclohydrolase - 3 (EC 3.5.4.16), encoded by smc01005. PROTEIN_ASSOCIATION:FolE;KEGG_RID:R04639;PROTEIN_CLASS:3.5.4.16;SUPPORT_LEVEL:Experimental;REFERENCES:This study
- 3 H2O + 7,8-Dihydroneopterin 3'-triphosphate -> 3 Phosphate + 3 H+ + Dihydroneopterin in the cytosol. 2-Amino-4-hydroxy-6-(erythro-1,2,3-trihydroxypropyl) (EC 3.1.3.1), encoded by smc01907 or smc03108 or smc03243. PROTEIN_ASSOCIATION:(Smc01907 or Smc03108 or Smc03243);KEGG_RID:R04620;PROTEIN_CLASS:3.1.3.1;SUPPORT_LEVEL:Predicted;REFERENCES:;The ezyme(s) catalyzing this reaction has not been examined in S. meliloti.  The Smc01907 and Smc03108 were taken from the Kbase automated S. meliloti metabolic reconstruction, and Smc03243 is from KEGG.  Which, if any of these, perform this reaction requires further study.
- Dihydroneopterin <-> Glycolaldehyde + 6-hydroxymethyl dihydropterin in the cytosol. Dihydroneopterin aldolase (EC 4.1.2.25), encoded by smc00463. PROTEIN_ASSOCIATION:FolB;KEGG_RID:R03504;PROTEIN_CLASS:4.1.2.25;SUPPORT_LEVEL:Experimental;REFERENCES:This study
- ATP + 6-hydroxymethyl dihydropterin <-> AMP + 2-Amino-4-hydroxy-6-hydroxymethyl-7-8-dihydropteridinediphosphate in the cytosol. 2-amino-4-hydroxy-6-hydroxymethyldihydropteridine diphosphokinase (EC 2.7.6.3), encoded by smc00465. PROTEIN_ASSOCIATION:FolK;KEGG_RID:R03503;PROTEIN_CLASS:2.7.6.3;SUPPORT_LEVEL:Experimental;REFERENCES:This study

Subsystem: Folate biosynthesis